Bordbar2011_HumanErythrocyteMet_COBRA (SBRG/bigg_models_data): Riboflavin Metabolism
Organism: an organism or community that the file does not name
4 reactions and 7 genes.

reaction | equation | compartment | EC | gene rule | PMID
FAD diphosphatase | FAD + H2O => AMP + FMN + 2 H+ | cytoplasm | 3.6.1.18, 3.6.1.9 | EnpP1.1 | -
acid phosphatase (FMN) | FMN + H2O => Phosphate + Riboflavin | cytoplasm | - | Acp1.3 or Acp1.1 or Acp1.2 | -
riboflavin kinase | ATP + Riboflavin => ADP + FMN + H+ | cytoplasm | 2.7.1.26 | Rfk.1 | -
FMN adenylyltransferase | ATP + FMN + H+ => FAD + Diphosphate | cytoplasm | 2.7.7.2 | FadS.1 or FadS.2 | -

Genes: Acp1.3, Acp1.1, Acp1.2, EnpP1.1, FadS.1, FadS.2, Rfk.1